Glycine, serine and threonine metabolism in Homo sapiens
Subsystem of blankName (saracardoso/Metabolic_Models), a genome-scale metabolic model of Homo sapiens. It holds 63 reactions and 50 genes.

- ATP + glycerate -> 3-phospho-D-glycerate + ADP + H+ in the cytosol. MAR00457 (EC 2.7.1.31), encoded by GLYCTK. PMID 16753811, 216417, 2537226, 6252205. Rhea 23517, 23516; KEGG R01514; MetaNetX MNXR100328. Closed in the default model.
- 3-phospho-D-glycerate + NAD+ <-> 3-phosphonooxypyruvate + H+ + NADH in the cytosol. MAR03839 (EC 1.1.1.95), encoded by PHGDH or UBAC2. PMID 14645240. KEGG R01513; MetaNetX MNXR102527.
- 3-phosphonooxypyruvate + glutamate <-> 3-phosphoserine + AKG in the cytosol. MAR03841 (EC 2.6.1.52), encoded by PSAT1. PMID 12633500, 6089514. KEGG R04173; MetaNetX MNXR103225.
- 3-phosphoserine + H2O -> Pi + serine in the cytosol. MAR03843 (EC 3.1.3.3), encoded by VPS29 or PSPH. PMID 4307821. KEGG R00582; MetaNetX MNXR103260. Closed in the default model.
- serine + THF <-> 5,10-methylene-THF + glycine + H2O in the cytosol. MAR03845 (EC 2.1.2.1), encoded by SHMT1. PMID 10762066, 6821365, 8505317. Rhea 15484, 15481; KEGG R00945; MetaNetX MNXR100142.
- glycine + SAM -> H+ + SAH + sarcosine in the cytosol. MAR03901 (EC 2.1.1.20), encoded by GNMT. PMID 9597750. Rhea 19938, 19937; KEGG R00367; MetaNetX MNXR100391. Closed in the default model.
- formaldehyde + H+ + NADPH + sarcosine <-> dimethylglycine + H2O + NADP+ in the cytosol. MAR04700 (EC 1.5.8.4), encoded by PDPR or DMGDH. KEGG R01565; MetaNetX MNXR107055.
- arginine + glycine -> guanidinoacetate + ornithine in the cytosol. MAR04582 (EC 2.1.4.1), encoded by GATM. PMID 15465786, 9148748. KEGG R00565; MetaNetX MNXR106585. Closed in the default model.
- glycine + hexanoyl-CoA -> CoA + H+ + Hexanoyl-Glycine in the cytosol. Formation of Hexanoyl-Glycine (EC 2.3.1.13), encoded by GLYAT. PMID 500826, 8283379, 22133302, 8725270. Closed in the default model.
- glycine + Suberyl Coenzyme A -> CoA + H+ + Suberyl-Glycine in the cytosol. Formation of Suberyl-Glycine (EC 2.3.1.13), encoded by GLYAT. PMID 2775902, 947635. Closed in the default model.
- serine -> H+ + NH3 + pyruvate in the cytosol. MAR03883 (EC 4.3.1.17, 4.3.1.19), encoded by SDS or SDSL or SRR. PMID 4433562. KEGG R00220; MetaNetX MNXR104339. Closed in the default model.
- pyruvate + serine -> alanine + hydroxypyruvate in the cytosol. MAR04198 (EC 2.6.1.51), encoded by AGXT. PMID 10347152, 6469715. KEGG R00585; MetaNetX MNXR104504.
- H2O + N-acetyl-L-alanine <-> acetate + alanine in the cytosol. MAR04199 (EC 3.5.1.14), encoded by ABHD14A-ACY1 or ACY1. PMID 9518469. MetaNetX MNXR103710.
- serine -> dehydroalanine + H2O in the cytosol. MAR04200 (EC 4.3.1.17, 4.3.1.19), encoded by SDS or SDSL or SRR. PMID 4433562. KEGG R00590; MetaNetX MNXR104344.
- dehydroalanine + H2O -> H+ + NH3 + pyruvate in the cytosol. MAR03974 (EC 4.3.1.17, 4.3.1.19), encoded by SDS or SDSL or SRR. PMID 15618015, 4156834. KEGG R08698; MetaNetX MNXR94778. Closed in the default model.
- ATP + glycerate -> 3-phospho-D-glycerate + ADP + H+ in the mitochondria. MAR00460 (EC 2.7.1.31), encoded by GLYCTK. PMID 16753811, 216417, 2537226, 6252205. Rhea 23517, 23516; KEGG R01514; MetaNetX MNXR100328. Closed in the default model.
- CoA + H+ + isobutyrylglycine -> glycine + isobutyryl-CoA in the mitochondria. MAR03750 (EC 2.3.1.13), encoded by GLYAT or GLYATL2 or GLYATL1. PMID 3707752. MetaNetX MNXR103672. Closed in the default model.
- CoA + H+ + isovalerylglycine <-> glycine + isovaleryl-CoA in the mitochondria. MAR03771 (EC 2.3.1.13), encoded by GLYAT or GLYATL2 or GLYATL1. PMID 3707752. MetaNetX MNXR103670.
- 2-methylbutyryl-CoA + glycine -> 2-methylbutyrylglycine + CoA + H+ in the mitochondria. MAR03782 (EC 2.3.1.13), encoded by GLYAT or GLYATL2 or GLYATL1. PMID 3707752. MetaNetX MNXR103671. Closed in the default model.
- CoA + L-2-amino-3-oxobutanoic acid <-> acetyl-CoA + glycine in the mitochondria. MAR03847 (EC 2.3.1.29), encoded by GCAT. Rhea 20739, 20736; KEGG R00371; MetaNetX MNXR100313.
- acetyl-CoA + glycine -> CoA + H+ + Acetyl-Glycine in the mitochondria. Acetylation of Glycine, no gene assigned. PMID 24816252.
- acetyl-CoA + threonine -> CoA + H+ + Acetyl-Threonine in the mitochondria. Acetylation of Threonine, no gene assigned. PMID 24816252. Closed in the default model.
- acetyl-CoA + homoserine -> CoA + H+ + Acetylhomoserine in the mitochondria. Acetylation of Homoserine, no gene assigned. PMID 24816252. Closed in the default model.
- 2-amino-3-oxoadipate + CoA <-> glycine + succinyl-CoA in the mitochondria. MAR03939 (EC 2.3.1.37), encoded by ALAS1 or ALAS2 or CPNE7. PMID 7592562. KEGG R00831.
- glycine + H+ + succinyl-CoA -> 5-aminolevulinate + CO2 + CoA in the mitochondria. MAR04742 (EC 2.3.1.37), encoded by ALAS1 or ALAS2 or CPNE7. PMID 7592562. Rhea 12922, 12921; KEGG R00830; MetaNetX MNXR95695.
- 5,10-methylene-THF + glycine + H2O <-> serine + THF in the mitochondria. MAR04792 (EC 2.1.2.1), encoded by SHMT2. PMID 10762066, 6821365, 8505317. Rhea 15484, 15481; KEGG R00945; MetaNetX MNXR100142.
- S-aminomethyldihydrolipoamide + THF -> 5,10-methylene-THF + dihydrolipoamide + H+ + NH3 in the mitochondria. MAR08434 (EC 1.8.1.4, 2.1.2.10), encoded by DLD and GCSH and AMT and GLDC. MetaNetX MNXR100067. Closed in the default model.
- H+ + lipoamide + NADH <-> dihydrolipoamide + NAD+ in the mitochondria. MAR06409 (EC 1.8.1.4, 2.1.2.10), encoded by DLD and GCSH and AMT and GLDC. PMID 2643922. KEGG R01698; MetaNetX MNXR100066.
- S-aminomethyldihydrolipoylprotein + THF -> 5,10-methylene-THF + dihydrolipoylprotein + H+ + NH3 in the mitochondria. MAR08436 (EC 1.8.1.4, 2.1.2.10), encoded by DLD and GCSH and AMT and GLDC. KEGG R04125; MetaNetX MNXR100068, MNXR100070. Closed in the default model.
- glycine + H+ + lipoamide -> CO2 + S-aminomethyldihydrolipoamide in the mitochondria. MAR08433 (EC 1.8.1.4, 2.1.2.10), encoded by DLD and GCSH and AMT and GLDC. MetaNetX MNXR100066. Closed in the default model.
- glycine + H+ + lipoylprotein -> CO2 + S-aminomethyldihydrolipoylprotein in the mitochondria. MAR08435 (EC 1.4.4.2), encoded by DLD and GCSH and AMT and GLDC. KEGG R03425; MetaNetX MNXR100067, MNXR100069. Closed in the default model.
- glycine + propanoyl-CoA -> CoA + H+ + Propionyl-Glycine in the mitochondria. Formation of Propionyl-Glycine (EC 2.3.1.13), encoded by GLYAT. Closed in the default model.
- glycine + tiglyl-CoA -> CoA + H+ + Tiglyl Glycine in the mitochondria. Formation of Tiglylglycine (EC 2.3.1.13), encoded by GLYAT. Closed in the default model.
- 3-methylcrotonyl-CoA + FADH2 <-> FAD + isovaleryl-CoA in the mitochondria. MAR03770 (EC 1.3.8.5), encoded by ACADSB. KEGG R04095.
- FADH2 + methacrylyl-CoA <-> FAD + isobutyryl-CoA in the mitochondria. MAR03752 (EC 1.3.8.5), encoded by ACADSB.
- 3-methylcrotonoylglycine + CoA + H+ -> 3-methylcrotonyl-CoA + glycine in the mitochondria. MAR03772 (EC 2.3.1.13), encoded by GLYAT or GLYATL2 or GLYATL1. PMID 657530, 11406611. MetaNetX MNXR103609. Closed in the default model.
- 2-methylbutyryl-CoA + FAD <-> FADH2 + tiglyl-CoA in the mitochondria. MAR03784 (EC 1.3.8.5), encoded by ACADSB.
- H2O + O2 + sarcosine -> formaldehyde + glycine + H2O2 in the peroxisome. MAR03849 (EC 1.5.3.1, 1.5.99.1), encoded by SARDH or PIPOX. Rhea 13314, 13313; KEGG R00610.
- glycine + H2O + O2 -> glyoxalate + H+ + H2O2 + NH3 in the peroxisome. MAR04789 (EC 1.4.3.3), encoded by DAO. KEGG R00366; MetaNetX MNXR100352. Closed in the default model.
- alanine + glyoxalate -> glycine + pyruvate in the peroxisome. MAR04791 (EC 2.6.1.44), encoded by AGXT. KEGG R00369; MetaNetX MNXR95618. Closed in the default model.
- pyruvate + serine -> alanine + hydroxypyruvate in the peroxisome. MAR04467 (EC 2.6.1.51), encoded by AGXT. KEGG R00585; MetaNetX MNXR104504. Closed in the default model.
- aminoacetone + H2O + O2 -> H+ + H2O2 + methylglyoxal + NH3 in the cytosol. MAR03852 (EC 1.4.3.21), encoded by AOC3. KEGG R02529; MetaNetX MNXR95149. Closed in the default model.
- H+ + methylglyoxal + NADH -> D-lactaldehyde + NAD+ in the cytosol. MAR03856 (EC 1.1.1.79, 1.1.1.81), encoded by GRHPR. KEGG R02527; MetaNetX MNXR101008.
- H+ + L-2-amino-3-oxobutanoic acid -> aminoacetone + CO2 in the mitochondria. MAR03860, no gene assigned. KEGG R03758; MetaNetX MNXR95851.
- ATP + creatine <-> ADP + creatine-phosphate + H+ in the cytosol. MAR04584 (EC 2.7.3.2), encoded by CKM or CKMT2 or CKB or CKMT1A or CKMT1B.
- choline + NAD+ -> betaine_aldehyde + H+ + NADH in the cytosol. MAR04696 (EC 1.1.99.1), encoded by CHDH. KEGG R08557; MetaNetX MNXR96697.
- betaine_aldehyde + H2O + NAD+ -> betaine + 2 H+ + NADH in the cytosol. MAR04697 (EC 1.2.1.8), encoded by ALDH7A1. PMID 10505788, 7646513. KEGG R02565; MetaNetX MNXR96237. Closed in the default model.
- betaine + homocysteine -> dimethylglycine + methionine in the cytosol. MAR04699 (EC 2.1.1.5), encoded by BHMT2 or BHMT. KEGG R02821; MetaNetX MNXR96250.
- betaine_aldehyde + H2O + NADP+ -> betaine + 2 H+ + NADPH in the cytosol. MAR04698 (EC 1.2.1.8), encoded by ALDH7A1. PMID 10505788, 7646513. KEGG R02566; MetaNetX MNXR96238.
- alanine + glyoxalate -> glycine + pyruvate in the mitochondria. MAR04788 (EC 2.6.1.44), encoded by AGXT2 or AGXT. KEGG R00369; MetaNetX MNXR95618.
- H+ + lipoylprotein + NADH -> dihydrolipoylprotein + NAD+ in the mitochondria. MAR08437 (EC 1.8.1.4, 2.1.2.10), encoded by DLD and GCSH and AMT and GLDC. KEGG R03815; MetaNetX MNXR100069, MNXR100071. Closed in the default model.
- dimethylglycine + FAD + H2O -> FADH2 + formaldehyde + sarcosine in the mitochondria. MAR08439 (EC 1.5.8.4), encoded by DMGDH. MetaNetX MNXR97521.
- choline + FAD -> betaine_aldehyde + FADH2 in the mitochondria. MAR08441 (EC 1.1.99.1), encoded by CHDH. MetaNetX MNXR96702.
- betaine_aldehyde + H2O + NAD+ -> betaine + 2 H+ + NADH in the mitochondria. MAR08440 (EC 1.2.1.8), encoded by ALDH7A1. KEGG R02565; MetaNetX MNXR96237.
- ATP + homoserine -> ADP + H+ + O-phospho-L-homoserine in the cytosol. MAR09718 (EC 2.7.1.39), no gene assigned. KEGG R01771; MetaNetX MNXR100737.
- H2O + O-phospho-L-homoserine -> Pi + threonine in the cytosol. MAR09486 (EC 4.2.3.1), encoded by THNSL1. KEGG R01466; MetaNetX MNXR104846.
- threonine -> acetaldehyde + glycine in the cytosol. MAR04284, no gene assigned. KEGG R00751; MetaNetX MNXR104833. Closed in the default model.
- threonine -> 2-oxobutyrate + H+ + NH3 in the cytosol. MAR04348 (EC 4.3.1.19), encoded by SDS or SDSL. KEGG R00996; MetaNetX MNXR104714. Closed in the default model.
- 2-oxobutyrate + CoA + NAD+ -> CO2 + NADH + propanoyl-CoA in the cytosol. MAR08442 (EC 1.2.7.2), no gene assigned. MetaNetX MNXR102133. Closed in the default model.
- 6 ATP + 6 glutamate + THF -> 6 ADP + 6 H+ + 6 Pi + THF-hexaglutamate in the cytosol. MAR05392 (EC 6.3.2.17), encoded by FPGS. PMID 16859665, 2645826, 2695555, 7027025, 7142207. KEGG R00942; MetaNetX MNXR105464. Closed in the default model.
- 6 H2O + THF-hexaglutamate -> 6 glutamate + THF in the cytosol. MAR05393 (EC 3.4.19.9), encoded by GGH. PMID 12909365, 16859665. KEGG R04242; MetaNetX MNXR105465. Closed in the default model.
- glyoxalate + H+ + NADPH <-> glycolate + NADP+ in the cytosol. MAR07702 (EC 1.1.1.79, 1.1.1.81), encoded by GRHPR. KEGG R00465; MetaNetX MNXR100332.
- glycolate + O2 -> glyoxalate + H2O2 in the cytosol. MAR07703 (EC 1.1.3.15), encoded by HAO1 or HAO2. KEGG R00475; MetaNetX MNXR100338. Closed in the default model.

Genes: GLYCTK, GLYAT, GLYATL2, GLYATL1, ACADSB, PHGDH, UBAC2, PSAT1, VPS29, PSPH, SHMT1, GCAT, SARDH, PIPOX, AOC3, GRHPR, SDS, SDSL, SRR, GNMT, ALAS1, ALAS2, CPNE7, AGXT, ABHD14A-ACY1, ACY1, GATM, CKM, CKMT2, CKB, CKMT1A, CKMT1B, CHDH, ALDH7A1, BHMT2, BHMT, PDPR, DMGDH, AGXT2, DAO, SHMT2, FPGS, GGH, DLD, GCSH, AMT, GLDC, HAO1, HAO2, THNSL1